One subsystem of 1776.13 (emmamglass/ProbioticsAndWomensHealth), a genome-scale metabolic model of Mycolicibacterium flavescens: 6 reactions and 8 genes.
The model file names no subsystems; reactions are grouped by the subsystem or pathway that their identifiers have in BiGG, VMH, KEGG or MetaCyc, so a group may be only a fragment of its pathway.
The model names genes by KEGG entries, such as mfol:DXT68_14260. These are probably homologs, not this organism's own genes.

reaction | equation | compartment | EC | gene rule | PMID
(R)-Prunasin beta-D-glucohydrolase | H2O + (R)-Prunasin <=> Mandelonitrile + ALPHA-D-GLUCOSE | cytosol | 3.2.1.118 | mfol:DXT68_14260 or lyd:D7I47_07990 or noa:BKM31_32915 | -
amygdalin beta-glucosidase | (R)-Prunasin + ALPHA-D-GLUCOSE <=> (R)-Amygdalin + H2O | cytosol | 3.2.1.117 | mfol:DXT68_14260 or lyd:D7I47_07990 or noa:BKM31_32915 | -
alpha-Aminopropiononitrile aminohydrolase | alpha-Aminopropiononitrile + 2 H2O + H+ <=> D-Alanine + NH3 | cytosol | 3.5.5.1 | mrh:MycrhN_6282 | -
gamma-Amino-gamma-cyanobutanoate aminohydrolase | 4-Amino-4-cyanobutanoic acid + 2 H2O <=> NH3 + D-Glutamate | cytosol | 3.5.5.1 | mrh:MycrhN_6282 | -
(5-Glutamyl)-peptide:amino-acid 5-glutamyltransferase | L-3-Cyanoalanine + L-Glutamate <=> gamma-Glutamyl-beta-cyanoalanine + H2O | cytosol | 2.3.2.2 | mrh:MycrhN_5342 | -
Formamidase | Formamide + H2O => NH3 + Formate | cytosol | 3.5.1.49 | mcb:Mycch_2299 or reh:H16_B0476 or msm:MSMEG_5335 | -

Subsystem: Cyanoamino acid metabolism